A KEGG organism pathway
Organism: Beijerinckiaceae bacterium MG08 (Prokaryotes > Bacteria > Alphaproteobacteria > unclassified Beijerinckiaceae)
Projected from a reference pathway through KEGG orthologs, so not all of it need apply to this organism.
Only part of this genome's gene assignments is listed here.

Reactions:
- GTP => 2,5-Diamino-6-(5-phospho-D-ribosylamino)pyrimidin-4(3H)-one. GTP + 4 H2O <=> Formate + 2,5-Diamino-6-(5-phospho-D-ribosylamino)pyrimidin-4(3H)-one + 2 Orthophosphate (R00425, EC 3.5.4.25). Catalysed by 3,4-dihydroxy 2-butanone 4-phosphate synthase / GTP cyclohydrolase II: ribB (CU048_00940).
- 2,5-Diamino-6-(5-phospho-D-ribosylamino)pyrimidin-4(3H)-one => 5-Amino-6-(5'-phosphoribosylamino)uracil. 2,5-Diamino-6-(5-phospho-D-ribosylamino)pyrimidin-4(3H)-one + H2O <=> 5-Amino-6-(5'-phosphoribosylamino)uracil + Ammonia (R03459, EC 3.5.4.26). Catalysed by diaminohydroxyphosphoribosylaminopyrimidine deaminase / 5-amino-6-(5-phosphoribosylamino)uracil reductase: ribD (CU048_03830).
- 5-Amino-6-(5'-phosphoribosylamino)uracil => 5-Amino-6-(5'-phospho-D-ribitylamino)uracil. 5-Amino-6-(5'-phospho-D-ribitylamino)uracil + NADP+ <=> 5-Amino-6-(5'-phosphoribosylamino)uracil + NADPH + H+ (R03458, EC 1.1.1.193). Catalysed by diaminohydroxyphosphoribosylaminopyrimidine deaminase / 5-amino-6-(5-phosphoribosylamino)uracil reductase: ribD.
- D-Ribulose 5-phosphate => L-3,4-Dihydroxybutan-2-one 4-phosphate. D-Ribulose 5-phosphate <=> L-3,4-Dihydroxybutan-2-one 4-phosphate + Formate (R07281, EC 4.1.99.12). Catalysed by 3,4-dihydroxy 2-butanone 4-phosphate synthase / GTP cyclohydrolase II: ribB.
- Reduced FMN => Dimethylbenzimidazole. Reduced FMN + Oxygen <=> Dimethylbenzimidazole + D-Erythrose 4-phosphate + H2O (R09083, EC 1.13.11.79). Catalysed by 5,6-dimethylbenzimidazole synthase: bluB (CU048_05845).

The pathway described above: Riboflavin metabolism - Beijerinckiaceae bacterium MG08
KEGG pathway bbai00740
Class: Metabolism > Metabolism of cofactors and vitamins
